One subsystem of soybeangeorge (diCenzo-Lab/011_2023_Soybean_FBA), a genome-scale metabolic model of an organism or community that the file does not name: 7 reactions and 16 genes.
The model file names no subsystems; reactions are grouped by the subsystem or pathway that their identifiers have in BiGG, VMH, KEGG or MetaCyc, so a group may be only a fragment of its pathway.

- indole-3-acetate + L-ALPHA-ALANINE c + ATP → H+ + diphosphate + AMP + indole-3-acetyl-alanine in the cytosol. RXN-2944, encoded by GN7V-48221 or GN7V-41233 or GN7V-45895 or GN7V-47327 or GN7V-52665 or GN7V-52818 or GN7V-56245 or GN7V-57130 or GN7V-60248 or GN7V-60912.
- indole-3-acetate + ATP + LEU c → H+ + diphosphate + AMP + indole-3-acetyl-leucine in the cytosol. RXN-2945, encoded by GN7V-60575.
- indole-3-acetate + ATP + L-aspartate → H+ + diphosphate + AMP + indole-3-acetyl-L-aspartate in the cytosol. RXN-2946, encoded by GN7V-48221 or GN7V-60575 or GN7V-41233 or GN7V-45715 or GN7V-57180 or GN7V-44607 or GN7V-64086 or GN7V-54942 or GN7V-45895 or GN7V-47327 or GN7V-52665 or GN7V-52818 or GN7V-56245 or GN7V-57130 or GN7V-60248 or GN7V-60912.
- L-glutamate + indole-3-acetate + ATP → H+ + diphosphate + AMP + indole-3-acetyl-glutamate in the cytosol. RXN-2947, encoded by GN7V-48221 or GN7V-60575 or GN7V-41233 or GN7V-45715 or GN7V-57180 or GN7V-44607 or GN7V-64086 or GN7V-54942 or GN7V-45895 or GN7V-47327 or GN7V-52665 or GN7V-52818 or GN7V-56245 or GN7V-57130 or GN7V-60248 or GN7V-60912.
- indole-3-acetate + ATP + L-glutamine → H+ + diphosphate + AMP + indole-3-acetyl-glutamine in the cytosol. RXN-2948, encoded by GN7V-60575 or GN7V-48221 or GN7V-41233 or GN7V-45895 or GN7V-47327 or GN7V-52665 or GN7V-52818 or GN7V-56245 or GN7V-57130 or GN7V-60248 or GN7V-60912.
- VAL c + indole-3-acetate + ATP → H+ + diphosphate + AMP + indole-3-acetyl-valine in the cytosol. RXN-9083, encoded by GN7V-45715 or GN7V-57180 or GN7V-44607 or GN7V-64086 or GN7V-54942 or GN7V-45895 or GN7V-47327 or GN7V-52665 or GN7V-52818 or GN7V-56245 or GN7V-57130 or GN7V-60248 or GN7V-60912.
- indole-3-acetate + PHE c + ATP → H+ + diphosphate + AMP + indole-3-acetyl-phenylalanine in the cytosol. RXN-9084, encoded by GN7V-48221 or GN7V-60575 or GN7V-41233 or GN7V-45715 or GN7V-57180 or GN7V-44607 or GN7V-64086 or GN7V-54942 or GN7V-45895 or GN7V-47327 or GN7V-52665 or GN7V-52818 or GN7V-56245 or GN7V-57130 or GN7V-60248 or GN7V-60912.

Genes: GN7V-48221, GN7V-41233, GN7V-45895, GN7V-47327, GN7V-52665, GN7V-52818, GN7V-56245, GN7V-57130, GN7V-60248, GN7V-60912, GN7V-60575, GN7V-45715, GN7V-57180, GN7V-44607, GN7V-64086, GN7V-54942

Subsystem: superpathway of indole-3-acetate conjugate biosynthesis